One subsystem of PlantCoreMetabolism v1.3.0 (sshameer/Sorghum), a genome-scale metabolic model of Zea mays: 4 reactions and 14 genes.

1. 2.7.7.13-RXN:Mannose-1-phosphate guanylyltransferase
   0.65 GTP + 0.35 aGTP + H+ + MANNOSE-1P => GDP-MANNOSE + 0.65 PPi + 0.35 aPPI  (cytoplasm)
   Genes: Zm00001d028045 or Zm00001d012395 or Zm00001d028572 or Zm00001d048126 or Zm00001d042874

2. PGLUCISOM-RXN:Glucose-6-phosphate isomerase, EC 5.3.1.9
   GLC-6-P <=> FRUCTOSE-6P  (cytoplasm)
   Genes: Zm00001d020771 or Zm00001d005925 or Zm00001d034256 or Zm00001d010482 or Zm00001d014644

3. MANNPISOM-RXN:Mannose-6-phosphate isomerase, EC 5.3.1.8
   FRUCTOSE-6P <=> MANNOSE-6P  (cytoplasm)
   Genes: Zm00001d048907 or Zm00001d040020 or Zm00001d008525 or Zm00001d008524

4. PGLUCISOM-RXN:Glucose-6-phosphate isomerase, EC 5.3.1.9
   GLC-6-P <=> FRUCTOSE-6P  (plastid)
   Genes: Zm00001d020771 or Zm00001d005925 or Zm00001d034256 or Zm00001d010482 or Zm00001d014644

Subsystem: GDP-mannosebiosynthesisI